One subsystem of Lactobacillus agilis strain Marseille (Tjmoutinho/Lactobacillus), a genome-scale metabolic model of Ligilactobacillus agilis: 3 reactions and 3 genes.
The model file names no subsystems; reactions are grouped by the subsystem or pathway that their identifiers have in BiGG, VMH, KEGG or MetaCyc, so a group may be only a fragment of its pathway.

reaction | equation | compartment | EC | gene rule | PMID
Sedoheptulose 1,7-bisphosphate D-glyceraldehyde-3-phosphate-lyase | Sedoheptulose 1,7-bisphosphate ⇌ Glycerone-phosphate + D-Erythrose4-phosphate | cytosol | 4.1.2.-, 4.1.2.13 | 1601_._5_._peg_._180 | -
Sedoheptulose 1,7-bisphosphate 1-phosphohydrolase | H2O + Sedoheptulose 1,7-bisphosphate → Phosphate + Sedoheptulose7-phosphate | cytosol | 3.1.3.11, 3.1.3.37 | 1601_._5_._peg_._1803 | -
D-fructose-6-phosphate D-erythrose-4-phosphate-lyase (adding phosphate; acetyl-phosphate-forming) | Phosphate + D-fructose-6-phosphate → H2O + Acetylphosphate + D-Erythrose4-phosphate | cytosol | 4.1.2.22 | 1601_._5_._peg_._87 | -

Subsystem: Carbon fixation in photosynthetic organisms